Cardiolipin Biosynthesis CL(i-12:0/14:0/i-14:0/25:0) (SMP0310201, PW315858)

Organism: Mus musculus
Category: Metabolite Pathway / Metabolic
Propagated by homology from PW232873

Description:
Cardiolipin (CL) is an important component of the inner mitochondrial membrane where it constitutes about 20% of the total lipid composition. It is essential for the optimal function of numerous enzymes that are involved in mitochondrial energy metabolism (Wikipedia). Cardiolipin biosynthesis occurs mainly in the mitochondria, but there also exists an alternative synthesis route for CDP-diacylglycerol that takes place in the endoplasmic reticulum. This second route may supplement this pathway. All membrane-localized enzymes are coloured dark green in the image. First, dihydroxyacetone phosphate (or glycerone phosphate) from glycolysis is used by the cytosolic enzyme glycerol-3-phosphate dehydrogenase [NAD(+)] to synthesize sn-glycerol 3-phosphate. Second, the mitochondrial outer membrane enzyme glycerol-3-phosphate acyltransferase esterifies an acyl-group to the sn-1 position of sn-glycerol 3-phosphate to form 1-acyl-sn-glycerol 3-phosphate (lysophosphatidic acid or LPA). Third, the enzyme 1-acyl-sn-glycerol-3-phosphate acyltransferase converts LPA into phosphatidic acid (PA or 1,2-diacyl-sn-glycerol 3-phosphate) by esterifying an acyl-group to the sn-2 position of the glycerol backbone. PA is then transferred to the inner mitochondrial membrane to continue cardiolipin synthesis. Fourth, magnesium-dependent phosphatidate cytidylyltransferase catalyzes the conversion of PA into CDP-diacylglycerol. Fifth, CDP-diacylglycerol--glycerol-3-phosphate 3-phosphatidyltransferase synthesizes phosphatidylglycerophosphate (PGP). Sixth, phosphatidylglycerophosphatase and protein-tyrosine phosphatase dephosphorylates PGP to form phosphatidylglycerol (PG). Last, cardiolipin synthase catalyzes the synthesis of cardiolipin by transferring a phosphatidyl group from a second CDP-diacylglycerol to PG. It requires a divalent metal cation cofactor.

Proteins:
Glycerol-3-phosphate dehydrogenase [NAD(+)], cytoplasmic (Gpd1, P13707); Glycerol-3-phosphate dehydrogenase [NAD(+)], cytoplasmic (Gpd1, Q5DTS5); 1-Acyl-sn-glycerol-3-phosphate acyltransferase epsilon (Agpat5, Q9D1E8); 1-acyl-sn-glycerol-3-phosphate acyltransferase epsilon (Agpat5, Q8CGN6); Phosphatidate cytidylyltransferase 2 (Cds2, Q99L43); Phosphatidate cytidylyltransferase 2 (Cds2, Q6NSU1); CDP-diacylglycerol--glycerol-3-phosphate 3-phosphatidyltransferase, mitochondrial (Pgs1, Q8BHF7); CDP-diacylglycerol--glycerol-3-phosphate 3-phosphatidyltransferase, mitochondrial (Pgs1, Q8R4R7); Phosphatidylglycerophosphatase and protein-tyrosine phosphatase 1 (Ptpmt1, Q66GT5); Phosphatidylglycerophosphatase and protein-tyrosine phosphatase 1 (Ptpmt1, Q9D622); Glycerol-3-phosphate acyltransferase; Cardiolipin synthase

Genes in the diagram:
Gpam, Crls1

Metabolites:
Coenzyme A; Cytidine monophosphate; Cytidine triphosphate; Dihydroxyacetone phosphate; Glycerol 3-phosphate; Hydrogen Ion; Isododecanoyl-CoA; LysoPA(i-12:0/0:0); NAD; NADH; PG(16:0/16:0); Phosphate; Pyrophosphate; Tetradecanoyl-CoA ; Water

Reactions among these elements:
1. Dihydroxyacetone phosphate + NADH => Glycerol 3-phosphate + NAD; catalyst: Glycerol-3-phosphate dehydrogenase [NAD(+)], cytoplasmic (Gpd1)
2. Isododecanoyl-CoA + Glycerol 3-phosphate => Coenzyme A + LysoPA(i-12:0/0:0); catalyst: Glycerol-3-phosphate acyltransferase

References:
PMID 3027100, PMID 3755721, PMID 3015943, PMID 1721057, PMID 16682971, PMID 16141072